Pathway: Nucleotide metabolism - Neurospora tetrasperma
KEGG pathway nte01232
Organism: Neurospora tetrasperma (Eukaryotes > Fungi > Ascomycetes > Sordariomycetes)
Derived from the reference map by orthology, which does not show that the pathway is active here.
Class: Pathway map

[Deoxyribonucleotide biosynthesis, ADP/GDP/CDP/UDP => dATP/dGTP/dCTP/dUTP (module M00053, complete in this genome)]
1) ADP => dADP. dADP + Thioredoxin disulfide + H2O <=> Thioredoxin + ADP (R02017, EC 1.17.4.1). Catalysed by ribonucleoside-diphosphate reductase subunit M1: NEUTE1DRAFT_123455 (NEUTE1DRAFT123455); ribonucleoside-diphosphate reductase subunit M2: NEUTE1DRAFT_116815 (NEUTE1DRAFT116815).
2) dADP <=> dATP. ATP + dADP <=> ADP + dATP (R01137, EC 2.7.4.6). Catalysed by nucleoside-diphosphate kinase: NEUTE1DRAFT_115697 (NEUTE1DRAFT115697).
3) New starting compound: GDP => dGDP. dGDP + Thioredoxin disulfide + H2O <=> GDP + Thioredoxin (R02019, EC 1.17.4.1). Catalysed by ribonucleoside-diphosphate reductase subunit M1: NEUTE1DRAFT_123455; ribonucleoside-diphosphate reductase subunit M2: NEUTE1DRAFT_116815.
4) dGDP <=> dGTP. ATP + dGDP <=> ADP + dGTP (R01857, EC 2.7.4.6). Catalysed by nucleoside-diphosphate kinase: NEUTE1DRAFT_115697.
5) New starting compound: CDP => dCDP. dCDP + Thioredoxin disulfide + H2O <=> Thioredoxin + CDP (R02024, EC 1.17.4.1). Catalysed by ribonucleoside-diphosphate reductase subunit M1: NEUTE1DRAFT_123455; ribonucleoside-diphosphate reductase subunit M2: NEUTE1DRAFT_116815.
6) dCDP <=> dCTP. ATP + dCDP <=> ADP + dCTP (R02326, EC 2.7.4.6). Catalysed by nucleoside-diphosphate kinase: NEUTE1DRAFT_115697.
7) New starting compound: UDP <=> dUDP. dUDP + Thioredoxin disulfide + H2O <=> Thioredoxin + UDP (R02018, EC 1.17.4.1). Catalysed by ribonucleoside-diphosphate reductase subunit M1: NEUTE1DRAFT_123455; ribonucleoside-diphosphate reductase subunit M2: NEUTE1DRAFT_116815.
8) dUDP <=> dUTP. ATP + dUDP <=> ADP + dUTP (R02331, EC 2.7.4.6). Catalysed by nucleoside-diphosphate kinase: NEUTE1DRAFT_115697.

[Pyrimidine deoxyribonucleotide biosynthesis, UDP => dTTP (module M00938, complete in this genome)]
1) UDP <=> dUDP. Reaction R02018 (NEUTE1DRAFT_123455, NEUTE1DRAFT_116815), as in step 7 of module M00053.
2) dUDP <=> dUTP. Reaction R02331 (NEUTE1DRAFT_115697), as in step 8 of module M00053.
3) dUTP => dUMP. dUTP + H2O <=> dUMP + Diphosphate (R02100, EC 3.6.1.23). Catalysed by dUTP diphosphatase: NEUTE1DRAFT_53084 (NEUTE1DRAFT53084).
4) dUMP => dTMP. dUMP + 5,10-Methylenetetrahydrofolate <=> Dihydrofolate + dTMP (R02101, EC 2.1.1.45). Catalysed by thymidylate synthase: NEUTE1DRAFT_66670 (NEUTE1DRAFT66670).
5) dTMP => dTDP. ATP + dTMP <=> ADP + dTDP (R02094, EC 2.7.4.9). Catalysed by dTMP kinase: NEUTE1DRAFT_77740 (NEUTE1DRAFT77740).
6) dTDP <=> dTTP. ATP + dTDP <=> ADP + dTTP (R02093, EC 2.7.4.6). Catalysed by nucleoside-diphosphate kinase: NEUTE1DRAFT_115697.

[Adenine ribonucleotide biosynthesis, IMP => ADP,ATP (module M00049, complete in this genome)]
1) IMP => N6-(1,2-Dicarboxyethyl)-AMP. GTP + IMP + L-Aspartate <=> GDP + Orthophosphate + N6-(1,2-Dicarboxyethyl)-AMP (R01135, EC 6.3.4.4). Catalysed by adenylosuccinate synthase: NEUTE1DRAFT_96005 (NEUTE1DRAFT96005).
2) N6-(1,2-Dicarboxyethyl)-AMP => AMP. N6-(1,2-Dicarboxyethyl)-AMP <=> Fumarate + AMP (R01083, EC 4.3.2.2). Catalysed by adenylosuccinate lyase: NEUTE1DRAFT_121981 (NEUTE1DRAFT121981).
3) AMP <=> ADP. ATP + AMP <=> 2 ADP (R00127, EC 2.7.4.3). Catalysed by adenylate kinase: NEUTE1DRAFT_122918 (NEUTE1DRAFT122918); adenylate kinase: NEUTE1DRAFT_56911 (NEUTE1DRAFT56911). Alternatively: Nucleoside triphosphate + AMP <=> NDP + ADP (R00333, EC 2.7.4.10). Catalysed by nucleoside-triphosphate--adenylate kinase: NEUTE1DRAFT_72386 (NEUTE1DRAFT72386).
4) ADP <=> ATP. ATP + NDP <=> ADP + Nucleoside triphosphate (R00331, EC 2.7.4.6). Catalysed by nucleoside-diphosphate kinase: NEUTE1DRAFT_115697.

[Guanine ribonucleotide biosynthesis, IMP => GDP,GTP (module M00050, complete in this genome)]
1) IMP => Xanthosine 5'-phosphate. IMP + NAD+ + H2O <=> Xanthosine 5'-phosphate + NADH + H+ (R01130, EC 1.1.1.205). Catalysed by IMP dehydrogenase: NEUTE1DRAFT_91296 (NEUTE1DRAFT91296).
2) Xanthosine 5'-phosphate => GMP. ATP + Xanthosine 5'-phosphate + Ammonia <=> AMP + Diphosphate + GMP (R01230, EC 6.3.5.2). Catalysed by GMP synthase (glutamine-hydrolysing): NEUTE1DRAFT_124018 (NEUTE1DRAFT124018). Alternatively: ATP + Xanthosine 5'-phosphate + L-Glutamine + H2O <=> AMP + Diphosphate + GMP + L-Glutamate (R01231, EC 6.3.5.2). Catalysed by GMP synthase (glutamine-hydrolysing): NEUTE1DRAFT_124018.
3) GMP <=> GDP. ATP + GMP <=> ADP + GDP (R00332, EC 2.7.4.8). Catalysed by guanylate kinase: NEUTE1DRAFT_116455 (NEUTE1DRAFT116455).
4) GDP <=> GTP. ATP + GDP <=> ADP + GTP (R00330, EC 2.7.4.6). Catalysed by nucleoside-diphosphate kinase: NEUTE1DRAFT_115697.

[Pyrimidine ribonucleotide biosynthesis, UMP => UDP/UTP,CDP/CTP (module M00052, complete in this genome)]
1) UMP <=> UDP. ATP + UMP <=> ADP + UDP (R00158, EC 2.7.4.14). Catalysed by UMP-CMP kinase: NEUTE1DRAFT_16968 (NEUTE1DRAFT16968), NEUTE1DRAFT_93151 (NEUTE1DRAFT93151).
2) UDP <=> UTP. ATP + UDP <=> ADP + UTP (R00156, EC 2.7.4.6). Catalysed by nucleoside-diphosphate kinase: NEUTE1DRAFT_115697.
3) UTP => CTP. ATP + UTP + Ammonia <=> ADP + Orthophosphate + CTP (R00571, EC 6.3.4.2). Catalysed by CTP synthase: NEUTE1DRAFT_122293 (NEUTE1DRAFT122293). Alternatively: ATP + UTP + L-Glutamine + H2O <=> ADP + Orthophosphate + CTP + L-Glutamate (R00573, EC 6.3.4.2). Catalysed by CTP synthase: NEUTE1DRAFT_122293.
4) CTP <=> CDP. ATP + CDP <=> ADP + CTP (R00570, EC 2.7.4.6). Catalysed by nucleoside-diphosphate kinase: NEUTE1DRAFT_115697.

[Adenine ribonucleotide degradation, AMP => Urate (module M00958, partly present)]
1) AMP => IMP. AMP + H2O <=> IMP + Ammonia (R00181, EC 3.5.4.6). Catalysed by AMP deaminase: NEUTE1DRAFT_150719 (NEUTE1DRAFT150719).
2) IMP => Inosine. IMP + H2O <=> Inosine + Orthophosphate (R01126, EC 3.1.3.99, 3.1.3.-). Catalysed by IMP and pyridine-specific 5'-nucleotidase: NEUTE1DRAFT_55104 (NEUTE1DRAFT55104).
3) From the substrate of step 1: AMP => Adenosine. Reaction R00183. No gene is listed for this step.
4) Adenosine => Inosine. Adenosine + H2O <=> Inosine + Ammonia (R01560, EC 3.5.4.4). Catalysed by adenosine deaminase CECR1: NEUTE1DRAFT_69098 (NEUTE1DRAFT69098), NEUTE1DRAFT_77441 (NEUTE1DRAFT77441).
5) Inosine <=> Hypoxanthine. Reaction R01863. No gene is listed for this step.
6) Hypoxanthine => Xanthine. Hypoxanthine + NAD+ + H2O <=> Xanthine + NADH + H+ (R01768, EC 1.17.1.4). Catalysed by xanthine dehydrogenase/oxidase: NEUTE1DRAFT_130703 (NEUTE1DRAFT130703). Alternatively: Hypoxanthine + Oxygen + H2O <=> Xanthine + Hydrogen peroxide (R01769, EC 1.17.3.2). Catalysed by xanthine dehydrogenase/oxidase: NEUTE1DRAFT_130703.
7) Xanthine => Urate. Xanthine + NAD+ + H2O <=> Urate + NADH + H+ (R02103, EC 1.17.1.4). Catalysed by xanthine dehydrogenase/oxidase: NEUTE1DRAFT_130703. Alternatively: Xanthine + H2O + Oxygen <=> Urate + Hydrogen peroxide (R02107, EC 1.17.3.2). Catalysed by xanthine dehydrogenase/oxidase: NEUTE1DRAFT_130703.

[Further reactions]
* Guanine => Xanthine. Guanine + H2O <=> Xanthine + Ammonia (R01676, EC 3.5.4.3). Catalysed by guanine deaminase: NEUTE1DRAFT_66258 (NEUTE1DRAFT66258), NEUTE1DRAFT_79931 (NEUTE1DRAFT79931).
* ADP => AMP. ADP + H2O <=> AMP + Orthophosphate (R00122, EC 3.6.1.5). Catalysed by Golgi apyrase: NEUTE1DRAFT_79731 (NEUTE1DRAFT79731).
* Adenine <=> AMP. AMP + Diphosphate <=> Adenine + 5-Phospho-alpha-D-ribose 1-diphosphate (R00190, EC 2.4.2.7). Catalysed by adenine phosphoribosyltransferase: NEUTE1DRAFT_55736 (NEUTE1DRAFT55736).
* GDP => GMP. GDP + H2O <=> GMP + Orthophosphate (R00328, EC 3.6.1.5). Catalysed by Golgi apyrase: NEUTE1DRAFT_79731.
* dGMP => Deoxyguanosine. dGMP + H2O <=> Deoxyguanosine + Orthophosphate (R01968, EC 3.1.3.89). Catalysed by 5'-deoxynucleotidase: NEUTE1DRAFT_79310 (NEUTE1DRAFT79310).
* dGMP <=> dGDP. ATP + dGMP <=> ADP + dGDP (R02090, EC 2.7.4.8). Catalysed by guanylate kinase: NEUTE1DRAFT_116455.
* CDP => CMP. CDP + H2O <=> CMP + Orthophosphate (R00514, EC 3.6.1.5). Catalysed by Golgi apyrase: NEUTE1DRAFT_79731.
* Cytosine => Uracil. Cytosine + H2O <=> Uracil + Ammonia (R00974, EC 3.5.4.1). Catalysed by cytosine/creatinine deaminase: NEUTE1DRAFT_71766 (NEUTE1DRAFT71766).
* Uracil => UMP. UMP + Diphosphate <=> Uracil + 5-Phospho-alpha-D-ribose 1-diphosphate (R00966, EC 2.4.2.9). Catalysed by uracil phosphoribosyltransferase: NEUTE1DRAFT_115747 (NEUTE1DRAFT115747), NEUTE1DRAFT_146224 (NEUTE1DRAFT146224).
* Uridine => UMP. ATP + Uridine <=> ADP + UMP (R00964, EC 2.7.1.48). Catalysed by uridine kinase: NEUTE1DRAFT_80529 (NEUTE1DRAFT80529).
* Uridine => UMP. GTP + Uridine <=> GDP + UMP (R00968, EC 2.7.1.48). Catalysed by uridine kinase: NEUTE1DRAFT_80529.
* Uridine => Uracil. Uridine + H2O <=> Uracil + D-Ribose (R01080, EC 3.2.2.3). Catalysed by uridine nucleosidase: NEUTE1DRAFT_132569 (NEUTE1DRAFT132569).
* Cytidine => CMP. ATP + Cytidine <=> ADP + CMP (R00513, EC 2.7.1.48). Catalysed by uridine kinase: NEUTE1DRAFT_80529.
* CMP <=> CDP. ATP + CMP <=> ADP + CDP (R00512, EC 2.7.4.14). Catalysed by UMP-CMP kinase: NEUTE1DRAFT_16968, NEUTE1DRAFT_93151.
* Cytidine => CMP. GTP + Cytidine <=> GDP + CMP (R00517, EC 2.7.1.48). Catalysed by uridine kinase: NEUTE1DRAFT_80529.
* Cytidine => Uridine. Cytidine + H2O <=> Uridine + Ammonia (R01878, EC 3.5.4.5). Catalysed by cytidine deaminase: NEUTE1DRAFT_149946 (NEUTE1DRAFT149946).
* dCMP => dUMP. dCMP + H2O <=> dUMP + Ammonia (R01663, EC 3.5.4.12). Catalysed by dCMP deaminase: NEUTE1DRAFT_127453 (NEUTE1DRAFT127453).
* dUMP => dUDP. ATP + dUMP <=> ADP + dUDP (R02098, EC 2.7.4.9). Catalysed by dTMP kinase: NEUTE1DRAFT_77740.
* dUMP => Deoxyuridine. dUMP + H2O <=> Deoxyuridine + Orthophosphate (R02102, EC 3.1.3.89). Catalysed by 5'-deoxynucleotidase: NEUTE1DRAFT_79310.
* dCMP => Deoxycytidine. dCMP + H2O <=> Deoxycytidine + Orthophosphate (R01664, EC 3.1.3.89). Catalysed by 5'-deoxynucleotidase: NEUTE1DRAFT_79310.
* dCMP <=> dCDP. ATP + dCMP <=> ADP + dCDP (R01665, EC 2.7.4.14). Catalysed by UMP-CMP kinase: NEUTE1DRAFT_16968, NEUTE1DRAFT_93151.
* Deoxycytidine => Deoxyuridine. Deoxycytidine + H2O <=> Deoxyuridine + Ammonia (R02485, EC 3.5.4.5). Catalysed by cytidine deaminase: NEUTE1DRAFT_149946.
* dTMP => Thymidine. dTMP + H2O <=> Thymidine + Orthophosphate (R01569, EC 3.1.3.89). Catalysed by 5'-deoxynucleotidase: NEUTE1DRAFT_79310.
* dTDP => dTMP. dTDP + H2O <=> dTMP + Orthophosphate (R02092, EC 3.6.1.5). Catalysed by Golgi apyrase: NEUTE1DRAFT_79731.
* dTTP => dTDP. dTTP + H2O <=> dTDP + Orthophosphate (R02095, EC 3.6.1.5). Catalysed by Golgi apyrase: NEUTE1DRAFT_79731.
* dTTP => dTMP. dTTP + H2O <=> dTMP + Diphosphate (R11323, EC 3.6.1.-). Catalysed by nucleoside triphosphate pyrophosphatase: NEUTE1DRAFT_72572 (NEUTE1DRAFT72572).
* Adenosine <=> AMP. ATP + Adenosine <=> ADP + AMP (R00185, EC 2.7.1.20). Catalysed by adenosine kinase: NEUTE1DRAFT_63665 (NEUTE1DRAFT63665).
* ATP => ADP. ATP + H2O <=> ADP + Orthophosphate (R00086, EC 3.6.1.5). Catalysed by Golgi apyrase: NEUTE1DRAFT_79731.
* GTP => GDP. GTP + H2O <=> GDP + Orthophosphate (R00335, EC 3.6.1.5). Catalysed by Golgi apyrase: NEUTE1DRAFT_79731.
* UTP => UDP. UTP + H2O <=> UDP + Orthophosphate (R00159, EC 3.6.1.5). Catalysed by Golgi apyrase: NEUTE1DRAFT_79731.
* UTP => UMP. UTP + H2O <=> UMP + Diphosphate (R00662, EC 3.6.1.-). Catalysed by nucleoside triphosphate pyrophosphatase: NEUTE1DRAFT_72572.
* CTP => CMP. CTP + H2O <=> CMP + Diphosphate (R00515, EC 3.6.1.-). Catalysed by nucleoside triphosphate pyrophosphatase: NEUTE1DRAFT_72572.
* CTP => CDP. CTP + H2O <=> CDP + Orthophosphate (R00569, EC 3.6.1.5). Catalysed by Golgi apyrase: NEUTE1DRAFT_79731.
* XTP => Xanthosine 5'-phosphate. XTP + H2O <=> Xanthosine 5'-phosphate + Diphosphate (R02720, EC 3.6.1.66). Catalysed by XTP/dITP diphosphohydrolase: NEUTE1DRAFT_56913 (NEUTE1DRAFT56913).
* dIDP <=> dITP. ATP + dIDP <=> ADP + dITP (R03530, EC 2.7.4.6). Catalysed by nucleoside-diphosphate kinase: NEUTE1DRAFT_115697.
* dITP => 2'-Deoxyinosine 5'-phosphate. dITP + H2O <=> 2'-Deoxyinosine 5'-phosphate + Diphosphate (R03531, EC 3.6.1.66). Catalysed by XTP/dITP diphosphohydrolase: NEUTE1DRAFT_56913.
* 2'-Deoxyinosine 5'-phosphate => Deoxyinosine. 2'-Deoxyinosine 5'-phosphate + H2O <=> Deoxyinosine + Orthophosphate (R12958, EC 3.1.3.89). Catalysed by 5'-deoxynucleotidase: NEUTE1DRAFT_79310.
* ITP => IDP. ITP + H2O <=> IDP + Orthophosphate (R00719, EC 3.6.1.5). Catalysed by Golgi apyrase: NEUTE1DRAFT_79731.
* IDP <=> ITP. ATP + IDP <=> ADP + ITP (R00722, EC 2.7.4.6). Catalysed by nucleoside-diphosphate kinase: NEUTE1DRAFT_115697.
* IDP => IMP. IDP + H2O <=> IMP + Orthophosphate (R00961, EC 3.6.1.5). Catalysed by Golgi apyrase: NEUTE1DRAFT_79731.
* dAMP <=> dADP. ATP + dAMP <=> ADP + dADP (R01547, EC 2.7.4.3). Catalysed by adenylate kinase: NEUTE1DRAFT_122918; adenylate kinase: NEUTE1DRAFT_56911.
* dAMP => Deoxyadenosine. dAMP + H2O <=> Deoxyadenosine + Orthophosphate (R02088, EC 3.1.3.89). Catalysed by 5'-deoxynucleotidase: NEUTE1DRAFT_79310.
* Deoxyadenosine => Deoxyinosine. Deoxyadenosine + H2O <=> Deoxyinosine + Ammonia (R02556, EC 3.5.4.4). Catalysed by adenosine deaminase CECR1: NEUTE1DRAFT_69098, NEUTE1DRAFT_77441.

[Modules complete in this genome]
* Adenine ribonucleotide biosynthesis, IMP => ADP,ATP (M00049)
* Guanine ribonucleotide biosynthesis, IMP => GDP,GTP (M00050)
* Pyrimidine ribonucleotide biosynthesis, UMP => UDP/UTP,CDP/CTP (M00052)
* Deoxyribonucleotide biosynthesis, ADP/GDP/CDP/UDP => dATP/dGTP/dCTP/dUTP (M00053)
* Pyrimidine deoxyribonucleotide biosynthesis, UDP => dTTP (M00938)
